One subsystem of KBase model GCF_000011685.1, a genome-scale metabolic model of Gluconobacter oxydans 621H: 8 reactions and 6 genes.
The model file names no subsystems; reactions are grouped by the subsystem or pathway that their identifiers have in BiGG, VMH, KEGG or MetaCyc, so a group may be only a fragment of its pathway.

reaction | equation | compartment | EC | gene rule | PMID
pyridoxine 5'-phosphate synthase | 1-deoxy-D-xylulose5-phosphate + 3-Amino-2-oxopropyl phosphate → 2 H2O + Phosphate + H+ + Pyridoxine phosphate | cytosol | 2.6.99.2 | GOX_RS12510 | -
Pyridoxine 5-phosphate:oxygen oxidoreductase (deaminating) | O2 + Pyridoxine phosphate → Pyridoxal phosphate + H2O2 | cytosol | 1.4.3.5 | GOX_RS11210 | -
D-erythrose 4-phosphate:NAD+ oxidoreductase | H2O + NAD + D-Erythrose4-phosphate → NADH + 2 H+ + 4-Phosphoerythronate | cytosol | 1.2.1.72 | GOX_RS03685 | -
Pyridoxamine-5'-phosphate:oxygen oxidoreductase (deaminating) | H2O + O2 + Pyridoxamine phosphate → NH3 + Pyridoxal phosphate + H2O2 | cytosol | 1.4.3.5 | GOX_RS11210 | -
NAD-dependent threonine 4-phosphate dehydrogenase | NAD + 4-(Phosphonooxy)-threonine ⇌ NADH + H+ + 2-Amino-3-oxo-4-phosphonooxybutyrate | cytosol | 1.1.1.262 | GOX_RS12505 | -
O-Phospho-4-hydroxy-L-threonine phospho-lyase (adding water) | H2O + 4-(Phosphonooxy)-threonine → Phosphate + 4-Hydroxy-L-threonine | cytosol | 4.2.3.1 | GOX_RS10600 | -
O-Phospho-4-hydroxy-L-threonine:2-oxoglutarate aminotransferase | 2-Oxoglutarate + 4-(Phosphonooxy)-threonine ⇌ L-Glutamate + 2-Oxo-3-hydroxy-4-phosphobutanoate | cytosol | 2.6.1.52 | GOX_RS08460 | -
Pyridoxal 5-phosphate synthase | L-Glutamine + Glyceraldehyde3-phosphate + D-Ribulose5-phosphate → 3 H2O + Phosphate + Pyridoxal phosphate + L-Glutamate + H+ | cytosol | - | - | -

Subsystem: Vitamin B6 metabolism